C_symbiosum (DriesClose/Validation-PaRMMoSaHN): glycerophosphodiester degradation
Organism: an organism or community that the file does not name
5 reactions and 1 gene.

1. sn-Glycero-3-phosphocholine glycerophosphohydrolase, EC 3.1.4.46
   H2O + Glycerophosphocholine -> H+ + Glycerol-3-phosphate + Choline  (cytosol)
   Genes: NOEMGP_10485

2. 1-(sn-glycero-3-phospho)-1D-myo-inositol glycerophosphohydrolase, EC 3.1.4.46
   H2O + sn-glycero-3-Phospho-1-inositol -> H+ + Glycerol-3-phosphate + L-Inositol  (cytosol)
   Genes: NOEMGP_10485

3. sn-Glycero-3-phosphoethanolamine glycerophosphohydrolase, EC 3.1.4.46
   H2O + Glycerophosphoethanolamine -> H+ + Aminoethanol + Glycerol-3-phosphate  (cytosol)
   Genes: NOEMGP_10485

4. Glycerophosphodiester phosphodiesterase (Glycerophosphoserine), EC 3.1.4.46
   H2O + Glycerophosphoserine -> H+ + L-Serine + Glycerol-3-phosphate  (cytosol)
   Genes: NOEMGP_10485

5. Glycerophosphodiester phosphodiesterase (Glycerophosphoglycerol), EC 3.1.4.46
   H2O + Glycerophosphoglycerol -> H+ + Glycerol-3-phosphate + Glycerol  (cytosol)
   Genes: NOEMGP_10485